Cardiolipin Biosynthesis CL(18:2(9Z,12Z)/22:5(7Z,10Z,13Z,16Z,19Z)/16:1(9Z)/18:1(9Z)) (SMP0218693)

Organism: Homo sapiens
Category: Metabolic

Summary
Cardiolipin (CL) is an important component of the inner mitochondrial membrane where it constitutes about 20% of the total lipid composition. It is essential for the optimal function of numerous enzymes that are involved in mitochondrial energy metabolism (Wikipedia). Cardiolipin biosynthesis occurs mainly in the mitochondria, but there also exists an alternative synthesis route for CDP-diacylglycerol that takes place in the endoplasmic reticulum. This second route may supplement this pathway. All membrane-localized enzymes are coloured dark green in the image. First, dihydroxyacetone phosphate (or glycerone phosphate) from glycolysis is used by the cytosolic enzyme glycerol-3-phosphate dehydrogenase [NAD(+)] to synthesize sn-glycerol 3-phosphate. Second, the mitochondrial outer membrane enzyme glycerol-3-phosphate acyltransferase esterifies an acyl-group to the sn-1 position of sn-glycerol 3-phosphate to form 1-acyl-sn-glycerol 3-phosphate (lysophosphatidic acid or LPA). Third, the enzyme 1-acyl-sn-glycerol-3-phosphate acyltransferase converts LPA into phosphatidic acid (PA or 1,2-diacyl-sn-glycerol 3-phosphate) by esterifying an acyl-group to the sn-2 position of the glycerol backbone. PA is then transferred to the inner mitochondrial membrane to continue cardiolipin synthesis. Fourth, magnesium-dependent phosphatidate cytidylyltransferase catalyzes the conversion of PA into CDP-diacylglycerol. Fifth, CDP-diacylglycerol--glycerol-3-phosphate 3-phosphatidyltransferase synthesizes phosphatidylglycerophosphate (PGP). Sixth, phosphatidylglycerophosphatase and protein-tyrosine phosphatase dephosphorylates PGP to form phosphatidylglycerol (PG). Last, cardiolipin synthase catalyzes the synthesis of cardiolipin by transferring a phosphatidyl group from a second CDP-diacylglycerol to PG. It requires a divalent metal cation cofactor.

References
PMID 16678169, PMID 21173190, PMID 22409430, PMID 18238778, PMID 16460752, PMID 24549054, PMID 7772607, PMID 14702039, PMID 17974005